Gut microbiome atlas model msp_1639: Riboflavin metabolism
Organism: Desulfovibrio sp. An276 (metagenomic species pangenome msp_1639)
9 reactions.
The model file names no subsystems; reactions are grouped by the subsystem or pathway that their identifiers have in BiGG, VMH, KEGG or MetaCyc, so a group may be only a fragment of its pathway.

1. GTP 7,8-8,9-dihydrolase (pyrophosphate-forming), EC 3.5.4.25
   3 H2O + GTP → PPi + Formate + H+ + 2,5-Diamino-6-(5'-phosphoribosylamino)-4-pyrimidineone  (cytosol)

2. 2,5-Diamino-6-hydroxy-4-(5-phosphoribosylamino)-pyrimidine, EC 3.5.4.26
   H2O + H+ + 2,5-Diamino-6-(5'-phosphoribosylamino)-4-pyrimidineone → NH3 + 5-Amino-6--5-phosphoribosylaminouracil  (cytosol)

3. 5-amino-6-(5-phosphoribitylamino)uracil:NADP+ 1'-oxidoreductase, EC 1.1.1.193
   NADPH + H+ + 5-Amino-6--5-phosphoribosylaminouracil → NADP + 5-Amino-6--5-phosphoribitylaminouracil  (cytosol)

4. pyrimidine phosphatase, EC 3.1.3.-
   H2O + 5-Amino-6--5-phosphoribitylaminouracil → Phosphate + H+ + 4--1-D-Ribitylamino-5-aminouracil  (cytosol)

5. 6,7-Dimethyl-8-(1-D-ribityl)lumazine:6,7-dimethyl-8-(1-D-ribityl), EC 2.5.1.9
   4--1-D-Ribitylamino-5-aminouracil + 3-4-dihydroxy-2-butanone4-phosphate ⇌ 2 H2O + Phosphate + H+ + 6-7-Dimethyl-8--1-D-ribityllumazine  (cytosol)

6. 6,7-Dimethyl-8-(1-D-ribityl)lumazine:6,7-dimethyl-8-(1-D-ribityl), EC 2.5.1.9
   2 6-7-Dimethyl-8--1-D-ribityllumazine → Riboflavin + 4--1-D-Ribitylamino-5-aminouracil  (cytosol)

7. ATP:riboflavin 5'-phosphotransferase, EC 2.7.1.26
   ATP + Riboflavin → ADP + FMN  (cytosol)

8. ATP:FMN adenylyltransferase, EC 2.7.7.2
   ATP + FMN → PPi + FAD  (cytosol)

9. 3,4-Dihydroxy-2-butanone 4-phosphate synthase, EC 4.1.99.12
   D-Ribulose5-phosphate → Formate + H+ + 3-4-dihydroxy-2-butanone4-phosphate  (cytosol)